One subsystem of AGORA2 Enterococcus faecalis Ned10, a genome-scale metabolic model of Enterococcus faecalis Ned10, version 2.01: 7 reactions and 8 genes.

1. glutamate racemase, EC 5.1.1.3
   D-Glutamate <=> L-glutamate  (cytosol)
   Genes: 1158657.3.1065.peg

2. L-Alanine Transaminase, EC 2.6.1.2
   2-Oxoglutarate + L-alanine <=> L-glutamate + Pyruvate  (cytosol)
   Genes: 1158657.3.1281.peg

3. Glutamine Synthetase, EC 6.3.1.2
   ATP + L-glutamate + Ammonium => ADP + L-glutamine + H+ + phosphate  (cytosol)
   Genes: 1158657.3.1940_18.peg

4. L-Glutamate:NADP+ oxidoreductase (transaminating), EC 1.4.1.13
   2 L-glutamate + NADP+ <=> 2-Oxoglutarate + L-glutamine + H+ + NADPH  (cytosol)
   Genes: unknown gene and (UM7_RS15310 or UM7_RS15415)

5. glutamate dehydrogenase (NADP), EC 1.4.1.4
   L-glutamate + H2O + NADP+ <=> 2-Oxoglutarate + H+ + NADPH + Ammonium  (cytosol)
   Genes: 1158657.3.1371_8.peg

6. glutamate synthase (NADH2), EC 1.4.1.13
   2-Oxoglutarate + L-glutamine + H+ + NADH => 2 L-glutamate + NAD+  (cytosol)
   Genes: 1158657.3.2221_2.peg or 1158657.3.2243_2.peg

7. 1-pyrroline-5-carboxylate dehydrogenase, EC 1.5.1.12
   1-Pyrroline-5-carboxylate + 2 H2O + NAD+ => L-glutamate + H+ + NADH  (cytosol)

Subsystem: Glutamate metabolism